ME_matrix_GlcAer_WT (opencobra/cobratoolbox): Reactions with no subsystem (part 377 of 494)
Organism: an organism or community that the file does not name
61636 reactions.

- b2055_mRNA_2_degr + 746 H2O -> Orn_dim_inact + 210 AMP C10H12N5O7P + 165 CMP C9H12N3O8P + degradosome_inact + 175 GMP C10H12N5O8P + 746 H+ + 197 UMP C9H11N2O9P. b2055_mRNA_degr2, no gene assigned.
- Orn_dim + 304 ATP C10H12N5O13P3 + b2056_mRNA_2 + degradosome + 304 H2O + 0.276941 b2056_min_slack + 344.21 b2056_max_slack <-> 304 ADP C10H12N5O10P2 + b2056_mRNA_2_degr + 304 H+ + 304 Phosphate. b2056_mRNA_degr1, no gene assigned.
- b2056_mRNA_2_degr + 1217 H2O -> Orn_dim_inact + 286 AMP C10H12N5O7P + ATP C10H12N5O13P3 + 235 CMP C9H12N3O8P + degradosome_inact + 277 GMP C10H12N5O8P + 1217 H+ + 419 UMP C9H11N2O9P. b2056_mRNA_degr2, no gene assigned.
- Orn_dim + 145 ATP C10H12N5O13P3 + b2065_mRNA_2 + degradosome + 145 H2O + 0.579058 b2065_min_slack + 390.546 b2065_max_slack <-> 145 ADP C10H12N5O10P2 + b2065_mRNA_2_degr + 145 H+ + 145 Phosphate. b2065_mRNA_degr1, no gene assigned.
- b2065_mRNA_2_degr + 581 H2O -> Orn_dim_inact + 106 AMP C10H12N5O7P + 157 CMP C9H12N3O8P + degradosome_inact + 194 GMP C10H12N5O8P + 581 H+ + 125 UMP C9H11N2O9P. b2065_mRNA_degr2, no gene assigned.
- Orn_dim + 160 ATP C10H12N5O13P3 + b2066_mRNA_2 + degradosome + 160 H2O + 0.525024 b2066_min_slack + 258.158 b2066_max_slack <-> 160 ADP C10H12N5O10P2 + b2066_mRNA_2_degr + 160 H+ + 160 Phosphate. b2066_mRNA_degr1, no gene assigned.
- b2066_mRNA_2_degr + 641 H2O -> Orn_dim_inact + 167 AMP C10H12N5O7P + ATP C10H12N5O13P3 + 152 CMP C9H12N3O8P + degradosome_inact + 161 GMP C10H12N5O8P + 641 H+ + 161 UMP C9H11N2O9P. b2066_mRNA_degr2, no gene assigned.
- GrpE_dim + b2091_m_DnaKJ_complex + H2O -> DnaJ_dim_inact + GatD_DnaK_GrpE_complex + ADP C10H12N5O10P2 + H+ + Phosphate. b2091_fold_KJE_2, no gene assigned.
- GatD_DnaK_GrpE_complex + ATP C10H12N5O13P3 -> DnaK_mono.ATP_inact + GatD_mono + GrpE_dim_inact. b2091_fold_KJE_3, no gene assigned.
- Orn_dim + 260 ATP C10H12N5O13P3 + b2091_mRNA_2 + degradosome + 260 H2O + 0.323983 b2091_min_slack + 377.307 b2091_max_slack <-> 260 ADP C10H12N5O10P2 + b2091_mRNA_2_degr + 260 H+ + 260 Phosphate. b2091_mRNA_degr1, no gene assigned.
- b2091_mRNA_2_degr + 1040 H2O -> Orn_dim_inact + 250 AMP C10H12N5O7P + 218 CMP C9H12N3O8P + degradosome_inact + 290 GMP C10H12N5O8P + 1040 H+ + 283 UMP C9H11N2O9P. b2091_mRNA_degr2, no gene assigned.
- Orn_dim + 339 ATP C10H12N5O13P3 + b2092_mRNA_2 + degradosome + 339 H2O + 0.248777 b2092_min_slack + 377.307 b2092_max_slack <-> 339 ADP C10H12N5O10P2 + b2092_mRNA_2_degr + 339 H+ + 339 Phosphate. b2092_mRNA_degr1, no gene assigned.
- b2092_mRNA_2_degr + 1355 H2O -> Orn_dim_inact + 271 AMP C10H12N5O7P + 304 CMP C9H12N3O8P + degradosome_inact + 390 GMP C10H12N5O8P + 1355 H+ + 391 UMP C9H11N2O9P. b2092_mRNA_degr2, no gene assigned.
- Orn_dim + 71 ATP C10H12N5O13P3 + b2093_mRNA_2 + degradosome + 71 H2O + 1.18039 b2093_min_slack + 569.27 b2093_max_slack <-> 71 ADP C10H12N5O10P2 + b2093_mRNA_2_degr + 71 H+ + 71 Phosphate. b2093_mRNA_degr1, no gene assigned.
- b2093_mRNA_2_degr + 284 H2O -> Orn_dim_inact + 80 AMP C10H12N5O7P + 48 CMP C9H12N3O8P + degradosome_inact + 71 GMP C10H12N5O8P + 284 H+ + 86 UMP C9H11N2O9P. b2093_mRNA_degr2, no gene assigned.
- Orn_dim + 113 ATP C10H12N5O13P3 + b2094_mRNA_2 + degradosome + 113 H2O + 0.743592 b2094_min_slack + 1641.62 b2094_max_slack <-> 113 ADP C10H12N5O10P2 + b2094_mRNA_2_degr + 113 H+ + 113 Phosphate. b2094_mRNA_degr1, no gene assigned.
- b2094_mRNA_2_degr + 452 H2O -> Orn_dim_inact + 130 AMP C10H12N5O7P + 92 CMP C9H12N3O8P + degradosome_inact + 101 GMP C10H12N5O8P + 452 H+ + 130 UMP C9H11N2O9P. b2094_mRNA_degr2, no gene assigned.
- Orn_dim + 315 ATP C10H12N5O13P3 + b2095_mRNA_2 + degradosome + 315 H2O + 0.267081 b2095_min_slack + 311.113 b2095_max_slack <-> 315 ADP C10H12N5O10P2 + b2095_mRNA_2_degr + 315 H+ + 315 Phosphate. b2095_mRNA_degr1, no gene assigned.
- b2095_mRNA_2_degr + 1262 H2O -> Orn_dim_inact + 327 AMP C10H12N5O7P + 287 CMP C9H12N3O8P + degradosome_inact + 331 GMP C10H12N5O8P + 1262 H+ + 318 UMP C9H11N2O9P. b2095_mRNA_degr2, no gene assigned.
- Orn_dim + 213 ATP C10H12N5O13P3 + b2096_mRNA_2 + degradosome + 213 H2O + 0.394382 b2096_min_slack + 172.105 b2096_max_slack <-> 213 ADP C10H12N5O10P2 + b2096_mRNA_2_degr + 213 H+ + 213 Phosphate. b2096_mRNA_degr1, no gene assigned.
- b2096_mRNA_2_degr + 854 H2O -> Orn_dim_inact + 208 AMP C10H12N5O7P + ATP C10H12N5O13P3 + 214 CMP C9H12N3O8P + degradosome_inact + 240 GMP C10H12N5O8P + 854 H+ + 192 UMP C9H11N2O9P. b2096_mRNA_degr2, no gene assigned.
- Orn_dim + 263 ATP C10H12N5O13P3 + b2097_mRNA_2 + degradosome + 263 H2O + 0.320295 b2097_min_slack + 410.404 b2097_max_slack <-> 263 ADP C10H12N5O10P2 + b2097_mRNA_2_degr + 263 H+ + 263 Phosphate. b2097_mRNA_degr1, no gene assigned.
- b2097_mRNA_2_degr + 1052 H2O -> Orn_dim_inact + 256 AMP C10H12N5O7P + ATP C10H12N5O13P3 + 256 CMP C9H12N3O8P + degradosome_inact + 283 GMP C10H12N5O8P + 1052 H+ + 257 UMP C9H11N2O9P. b2097_mRNA_degr2, no gene assigned.
- Orn_dim + 199 ATP C10H12N5O13P3 + b2103_mRNA_2 + degradosome + 199 H2O + 0.420936 b2103_min_slack + 370.688 b2103_max_slack <-> 199 ADP C10H12N5O10P2 + b2103_mRNA_2_degr + 199 H+ + 199 Phosphate. b2103_mRNA_degr1, no gene assigned.
- b2103_mRNA_2_degr + 796 H2O -> Orn_dim_inact + 176 AMP C10H12N5O7P + 215 CMP C9H12N3O8P + degradosome_inact + 228 GMP C10H12N5O8P + 796 H+ + 178 UMP C9H11N2O9P. b2103_mRNA_degr2, no gene assigned.
- Orn_dim + 197 ATP C10H12N5O13P3 + b2104_mRNA_2 + degradosome + 197 H2O + 0.42733 b2104_min_slack + 377.307 b2104_max_slack <-> 197 ADP C10H12N5O10P2 + b2104_mRNA_2_degr + 197 H+ + 197 Phosphate. b2104_mRNA_degr1, no gene assigned.
- b2104_mRNA_2_degr + 788 H2O -> Orn_dim_inact + 174 AMP C10H12N5O7P + ATP C10H12N5O13P3 + 205 CMP C9H12N3O8P + degradosome_inact + 222 GMP C10H12N5O8P + 788 H+ + 187 UMP C9H11N2O9P. b2104_mRNA_degr2, no gene assigned.
- Orn_dim + 508 ATP C10H12N5O13P3 + b2114_mRNA_2 + degradosome + 508 H2O + 0.165892 b2114_min_slack + 139.008 b2114_max_slack <-> 508 ADP C10H12N5O10P2 + b2114_mRNA_2_degr + 508 H+ + 508 Phosphate. b2114_mRNA_degr1, no gene assigned.
- b2114_mRNA_2_degr + 2033 H2O -> Orn_dim_inact + 492 AMP C10H12N5O7P + ATP C10H12N5O13P3 + 534 CMP C9H12N3O8P + degradosome_inact + 545 GMP C10H12N5O8P + 2033 H+ + 462 UMP C9H11N2O9P. b2114_mRNA_degr2, no gene assigned.
- Orn_dim + 183 ATP C10H12N5O13P3 + b2128_mRNA_2 + degradosome + 183 H2O + 0.46056 b2128_min_slack + 344.21 b2128_max_slack <-> 183 ADP C10H12N5O10P2 + b2128_mRNA_2_degr + 183 H+ + 183 Phosphate. b2128_mRNA_degr1, no gene assigned.
- b2128_mRNA_2_degr + 731 H2O -> Orn_dim_inact + 125 AMP C10H12N5O7P + 191 CMP C9H12N3O8P + degradosome_inact + 230 GMP C10H12N5O8P + 731 H+ + 186 UMP C9H11N2O9P. b2128_mRNA_degr2, no gene assigned.
- Orn_dim + 229 ATP C10H12N5O13P3 + b2129_mRNA_2 + degradosome + 229 H2O + 0.363783 b2129_min_slack + 317.732 b2129_max_slack <-> 229 ADP C10H12N5O10P2 + b2129_mRNA_2_degr + 229 H+ + 229 Phosphate. b2129_mRNA_degr1, no gene assigned.
- b2129_mRNA_2_degr + 918 H2O -> Orn_dim_inact + 193 AMP C10H12N5O7P + 223 CMP C9H12N3O8P + degradosome_inact + 286 GMP C10H12N5O8P + 918 H+ + 217 UMP C9H11N2O9P. b2129_mRNA_degr2, no gene assigned.
- Orn_dim + 289 ATP C10H12N5O13P3 + b2130_mRNA_2 + degradosome + 289 H2O + 0.291278 b2130_min_slack + 377.307 b2130_max_slack <-> 289 ADP C10H12N5O10P2 + b2130_mRNA_2_degr + 289 H+ + 289 Phosphate. b2130_mRNA_degr1, no gene assigned.
- b2130_mRNA_2_degr + 1157 H2O -> Orn_dim_inact + 175 AMP C10H12N5O7P + 288 CMP C9H12N3O8P + degradosome_inact + 377 GMP C10H12N5O8P + 1157 H+ + 318 UMP C9H11N2O9P. b2130_mRNA_degr2, no gene assigned.
- Orn_dim + 229 ATP C10H12N5O13P3 + b2131_mRNA_2 + degradosome + 229 H2O + 0.367346 b2131_min_slack + 297.874 b2131_max_slack <-> 229 ADP C10H12N5O10P2 + b2131_mRNA_2_degr + 229 H+ + 229 Phosphate. b2131_mRNA_degr1, no gene assigned.
- b2131_mRNA_2_degr + 917 H2O -> Orn_dim_inact + 232 AMP C10H12N5O7P + ATP C10H12N5O13P3 + 235 CMP C9H12N3O8P + degradosome_inact + 261 GMP C10H12N5O8P + 917 H+ + 189 UMP C9H11N2O9P. b2131_mRNA_degr2, no gene assigned.
- Orn_dim + 574 ATP C10H12N5O13P3 + b2132_mRNA_2 + degradosome + 574 H2O + 0.146842 b2132_min_slack + 443.501 b2132_max_slack <-> 574 ADP C10H12N5O10P2 + b2132_mRNA_2_degr + 574 H+ + 574 Phosphate. b2132_mRNA_degr1, no gene assigned.
- b2132_mRNA_2_degr + 2297 H2O -> Orn_dim_inact + 563 AMP C10H12N5O7P + ATP C10H12N5O13P3 + 563 CMP C9H12N3O8P + degradosome_inact + 683 GMP C10H12N5O8P + 2297 H+ + 488 UMP C9H11N2O9P. b2132_mRNA_degr2, no gene assigned.
- Orn_dim + 429 ATP C10H12N5O13P3 + b2133_mRNA_2 + degradosome + 429 H2O + 0.196617 b2133_min_slack + 297.874 b2133_max_slack <-> 429 ADP C10H12N5O10P2 + b2133_mRNA_2_degr + 429 H+ + 429 Phosphate. b2133_mRNA_degr1, no gene assigned.
- b2133_mRNA_2_degr + 1715 H2O -> Orn_dim_inact + 428 AMP C10H12N5O7P + ATP C10H12N5O13P3 + 433 CMP C9H12N3O8P + degradosome_inact + 463 GMP C10H12N5O8P + 1715 H+ + 391 UMP C9H11N2O9P. b2133_mRNA_degr2, no gene assigned.
- Orn_dim + 233 ATP C10H12N5O13P3 + b2134_mRNA_2 + degradosome + 233 H2O + 0.361446 b2134_min_slack + 344.21 b2134_max_slack <-> 233 ADP C10H12N5O10P2 + b2134_mRNA_2_degr + 233 H+ + 233 Phosphate. b2134_mRNA_degr1, no gene assigned.
- b2134_mRNA_2_degr + 932 H2O -> Orn_dim_inact + 244 AMP C10H12N5O7P + ATP C10H12N5O13P3 + 233 CMP C9H12N3O8P + degradosome_inact + 240 GMP C10H12N5O8P + 932 H+ + 215 UMP C9H11N2O9P. b2134_mRNA_degr2, no gene assigned.
- Orn_dim + 237 ATP C10H12N5O13P3 + b2140_mRNA_2 + degradosome + 237 H2O + 0.355733 b2140_min_slack + 390.546 b2140_max_slack <-> 237 ADP C10H12N5O10P2 + b2140_mRNA_2_degr + 237 H+ + 237 Phosphate. b2140_mRNA_degr1, no gene assigned.
- b2140_mRNA_2_degr + 947 H2O -> Orn_dim_inact + 220 AMP C10H12N5O7P + ATP C10H12N5O13P3 + 214 CMP C9H12N3O8P + degradosome_inact + 300 GMP C10H12N5O8P + 947 H+ + 213 UMP C9H11N2O9P. b2140_mRNA_degr2, no gene assigned.
- Orn_dim + 221 ATP C10H12N5O13P3 + b2143_mRNA_2 + degradosome + 221 H2O + 0.381028 b2143_min_slack + 410.404 b2143_max_slack <-> 221 ADP C10H12N5O10P2 + b2143_mRNA_2_degr + 221 H+ + 221 Phosphate. b2143_mRNA_degr1, no gene assigned.
- b2143_mRNA_2_degr + 884 H2O -> Orn_dim_inact + 195 AMP C10H12N5O7P + ATP C10H12N5O13P3 + 236 CMP C9H12N3O8P + degradosome_inact + 248 GMP C10H12N5O8P + 884 H+ + 205 UMP C9H11N2O9P. b2143_mRNA_degr2, no gene assigned.
- Orn_dim + 252 ATP C10H12N5O13P3 + b2148_mRNA_2 + degradosome + 252 H2O + 0.333588 b2148_min_slack + 774.473 b2148_max_slack <-> 252 ADP C10H12N5O10P2 + b2148_mRNA_2_degr + 252 H+ + 252 Phosphate. b2148_mRNA_degr1, no gene assigned.
- b2148_mRNA_2_degr + 1010 H2O -> Orn_dim_inact + 201 AMP C10H12N5O7P + 228 CMP C9H12N3O8P + degradosome_inact + 280 GMP C10H12N5O8P + 1010 H+ + 302 UMP C9H11N2O9P. b2148_mRNA_degr2, no gene assigned.
- GrpE_dim + b2149_m_DnaKJ_complex + H2O -> DnaJ_dim_inact + MglA_DnaK_GrpE_complex + ADP C10H12N5O10P2 + H+ + Phosphate. b2149_fold_KJE_2, no gene assigned.
- MglA_DnaK_GrpE_complex + ATP C10H12N5O13P3 -> DnaK_mono.ATP_inact + GrpE_dim_inact + MglA_mono. b2149_fold_KJE_3, no gene assigned.
- Orn_dim + 380 ATP C10H12N5O13P3 + b2149_mRNA_2 + degradosome + 380 H2O + 0.221807 b2149_min_slack + 675.181 b2149_max_slack <-> 380 ADP C10H12N5O10P2 + b2149_mRNA_2_degr + 380 H+ + 380 Phosphate. b2149_mRNA_degr1, no gene assigned.
- b2149_mRNA_2_degr + 1520 H2O -> Orn_dim_inact + 434 AMP C10H12N5O7P + 319 CMP C9H12N3O8P + degradosome_inact + 371 GMP C10H12N5O8P + 1520 H+ + 397 UMP C9H11N2O9P. b2149_mRNA_degr2, no gene assigned.
- Orn_dim + 249 ATP C10H12N5O13P3 + b2150_mRNA_2 + degradosome + 249 H2O + 0.337591 b2150_min_slack + 688.42 b2150_max_slack <-> 249 ADP C10H12N5O10P2 + b2150_mRNA_2_degr + 249 H+ + 249 Phosphate. b2150_mRNA_degr1, no gene assigned.
- b2150_mRNA_2_degr + 998 H2O -> Orn_dim_inact + 283 AMP C10H12N5O7P + ATP C10H12N5O13P3 + 227 CMP C9H12N3O8P + degradosome_inact + 283 GMP C10H12N5O8P + 998 H+ + 205 UMP C9H11N2O9P. b2150_mRNA_degr2, no gene assigned.
- Orn_dim + 289 ATP C10H12N5O13P3 + b2152_mRNA_2 + degradosome + 289 H2O + 0.291278 b2152_min_slack + 304.494 b2152_max_slack <-> 289 ADP C10H12N5O10P2 + b2152_mRNA_2_degr + 289 H+ + 289 Phosphate. b2152_mRNA_degr1, no gene assigned.
- b2152_mRNA_2_degr + 1157 H2O -> Orn_dim_inact + 195 AMP C10H12N5O7P + 284 CMP C9H12N3O8P + degradosome_inact + 346 GMP C10H12N5O8P + 1157 H+ + 333 UMP C9H11N2O9P. b2152_mRNA_degr2, no gene assigned.
- Orn_dim + 167 ATP C10H12N5O13P3 + b2153_mRNA_2 + degradosome + 167 H2O + 0.503867 b2153_min_slack + 357.449 b2153_max_slack <-> 167 ADP C10H12N5O10P2 + b2153_mRNA_2_degr + 167 H+ + 167 Phosphate. b2153_mRNA_degr1, no gene assigned.
- b2153_mRNA_2_degr + 668 H2O -> Orn_dim_inact + 172 AMP C10H12N5O7P + ATP C10H12N5O13P3 + 177 CMP C9H12N3O8P + degradosome_inact + 166 GMP C10H12N5O8P + 668 H+ + 153 UMP C9H11N2O9P. b2153_mRNA_degr2, no gene assigned.
- Orn_dim + 209 ATP C10H12N5O13P3 + b2154_mRNA_2 + degradosome + 209 H2O + 0.402853 b2154_min_slack + 939.958 b2154_max_slack <-> 209 ADP C10H12N5O10P2 + b2154_mRNA_2_degr + 209 H+ + 209 Phosphate. b2154_mRNA_degr1, no gene assigned.
- b2154_mRNA_2_degr + 836 H2O -> Orn_dim_inact + 191 AMP C10H12N5O7P + ATP C10H12N5O13P3 + 222 CMP C9H12N3O8P + degradosome_inact + 234 GMP C10H12N5O8P + 836 H+ + 189 UMP C9H11N2O9P. b2154_mRNA_degr2, no gene assigned.
- GrpE_dim + b2155_m_DnaKJ_complex + H2O -> CirA_DnaK_GrpE_complex + DnaJ_dim_inact + ADP C10H12N5O10P2 + H+ + Phosphate. b2155_fold_KJE_2, no gene assigned.
- CirA_DnaK_GrpE_complex + ATP C10H12N5O13P3 -> CirA_mono + DnaK_mono.ATP_inact + GrpE_dim_inact. b2155_fold_KJE_3, no gene assigned.
- Orn_dim + 498 ATP C10H12N5O13P3 + b2155_mRNA_2 + degradosome + 498 H2O + 0.169388 b2155_min_slack + 344.21 b2155_max_slack <-> 498 ADP C10H12N5O10P2 + b2155_mRNA_2_degr + 498 H+ + 498 Phosphate. b2155_mRNA_degr1, no gene assigned.
- b2155_mRNA_2_degr + 1991 H2O -> Orn_dim_inact + 513 AMP C10H12N5O7P + ATP C10H12N5O13P3 + 503 CMP C9H12N3O8P + degradosome_inact + 548 GMP C10H12N5O8P + 1991 H+ + 427 UMP C9H11N2O9P. b2155_mRNA_degr2, no gene assigned.
- Orn_dim + 367 ATP C10H12N5O13P3 + b2156_mRNA_2 + degradosome + 367 H2O + 0.229497 b2156_min_slack + 251.538 b2156_max_slack <-> 367 ADP C10H12N5O10P2 + b2156_mRNA_2_degr + 367 H+ + 367 Phosphate. b2156_mRNA_degr1, no gene assigned.
- b2156_mRNA_2_degr + 1469 H2O -> Orn_dim_inact + 278 AMP C10H12N5O7P + ATP C10H12N5O13P3 + 366 CMP C9H12N3O8P + degradosome_inact + 420 GMP C10H12N5O8P + 1469 H+ + 405 UMP C9H11N2O9P. b2156_mRNA_degr2, no gene assigned.
- Orn_dim + 235 ATP C10H12N5O13P3 + b2162_mRNA_2 + degradosome + 235 H2O + 0.357996 b2162_min_slack + 443.501 b2162_max_slack <-> 235 ADP C10H12N5O10P2 + b2162_mRNA_2_degr + 235 H+ + 235 Phosphate. b2162_mRNA_degr1, no gene assigned.
- b2162_mRNA_2_degr + 941 H2O -> Orn_dim_inact + 234 AMP C10H12N5O7P + ATP C10H12N5O13P3 + 239 CMP C9H12N3O8P + degradosome_inact + 251 GMP C10H12N5O8P + 941 H+ + 217 UMP C9H11N2O9P. b2162_mRNA_degr2, no gene assigned.
- Orn_dim + 423 ATP C10H12N5O13P3 + b2167_mRNA_2 + degradosome + 423 H2O + 0.199404 b2167_min_slack + 364.068 b2167_max_slack <-> 423 ADP C10H12N5O10P2 + b2167_mRNA_2_degr + 423 H+ + 423 Phosphate. b2167_mRNA_degr1, no gene assigned.
- b2167_mRNA_2_degr + 1691 H2O -> Orn_dim_inact + 349 AMP C10H12N5O7P + 407 CMP C9H12N3O8P + degradosome_inact + 536 GMP C10H12N5O8P + 1691 H+ + 400 UMP C9H11N2O9P. b2167_mRNA_degr2, no gene assigned.
- Orn_dim + 234 ATP C10H12N5O13P3 + b2168_mRNA_2 + degradosome + 234 H2O + 0.359139 b2168_min_slack + 330.971 b2168_max_slack <-> 234 ADP C10H12N5O10P2 + b2168_mRNA_2_degr + 234 H+ + 234 Phosphate. b2168_mRNA_degr1, no gene assigned.
- b2168_mRNA_2_degr + 937 H2O -> Orn_dim_inact + 211 AMP C10H12N5O7P + 227 CMP C9H12N3O8P + degradosome_inact + 275 GMP C10H12N5O8P + 937 H+ + 225 UMP C9H11N2O9P. b2168_mRNA_degr2, no gene assigned.
- Orn_dim + 282 ATP C10H12N5O13P3 + b2169_mRNA_2 + degradosome + 282 H2O + 0.298225 b2169_min_slack + 556.032 b2169_max_slack <-> 282 ADP C10H12N5O10P2 + b2169_mRNA_2_degr + 282 H+ + 282 Phosphate. b2169_mRNA_degr1, no gene assigned.
- b2169_mRNA_2_degr + 1130 H2O -> Orn_dim_inact + 275 AMP C10H12N5O7P + ATP C10H12N5O13P3 + 290 CMP C9H12N3O8P + degradosome_inact + 338 GMP C10H12N5O8P + 1130 H+ + 227 UMP C9H11N2O9P. b2169_mRNA_degr2, no gene assigned.
- Orn_dim + 295 ATP C10H12N5O13P3 + b2170_mRNA_2 + degradosome + 295 H2O + 0.285368 b2170_min_slack + 681.801 b2170_max_slack <-> 295 ADP C10H12N5O10P2 + b2170_mRNA_2_degr + 295 H+ + 295 Phosphate. b2170_mRNA_degr1, no gene assigned.
- b2170_mRNA_2_degr + 1181 H2O -> Orn_dim_inact + 206 AMP C10H12N5O7P + ATP C10H12N5O13P3 + 302 CMP C9H12N3O8P + degradosome_inact + 325 GMP C10H12N5O8P + 1181 H+ + 348 UMP C9H11N2O9P. b2170_mRNA_degr2, no gene assigned.
- Orn_dim + 174 ATP C10H12N5O13P3 + b2183_mRNA_2 + degradosome + 174 H2O + 0.484348 b2183_min_slack + 383.927 b2183_max_slack <-> 174 ADP C10H12N5O10P2 + b2183_mRNA_2_degr + 174 H+ + 174 Phosphate. b2183_mRNA_degr1, no gene assigned.
- b2183_mRNA_2_degr + 695 H2O -> Orn_dim_inact + 161 AMP C10H12N5O7P + ATP C10H12N5O13P3 + 179 CMP C9H12N3O8P + degradosome_inact + 189 GMP C10H12N5O8P + 695 H+ + 166 UMP C9H11N2O9P. b2183_mRNA_degr2, no gene assigned.
- Orn_dim + 71 ATP C10H12N5O13P3 + b2185_mRNA_2 + degradosome + 71 H2O + 1.18039 b2185_min_slack + 509.696 b2185_max_slack <-> 71 ADP C10H12N5O10P2 + b2185_mRNA_2_degr + 71 H+ + 71 Phosphate. b2185_mRNA_degr1, no gene assigned.
- b2185_mRNA_2_degr + 284 H2O -> Orn_dim_inact + 84 AMP C10H12N5O7P + ATP C10H12N5O13P3 + 72 CMP C9H12N3O8P + degradosome_inact + 72 GMP C10H12N5O8P + 284 H+ + 56 UMP C9H11N2O9P. b2185_mRNA_degr2, no gene assigned.
- Orn_dim + 262 ATP C10H12N5O13P3 + b2194_mRNA_2 + degradosome + 262 H2O + 0.320295 b2194_min_slack + 476.599 b2194_max_slack <-> 262 ADP C10H12N5O10P2 + b2194_mRNA_2_degr + 262 H+ + 262 Phosphate. b2194_mRNA_degr1, no gene assigned.
- b2194_mRNA_2_degr + 1048 H2O -> Orn_dim_inact + 244 AMP C10H12N5O7P + 253 CMP C9H12N3O8P + degradosome_inact + 315 GMP C10H12N5O8P + 1048 H+ + 237 UMP C9H11N2O9P. b2194_mRNA_degr2, no gene assigned.
- Orn_dim + 138 ATP C10H12N5O13P3 + b2195_mRNA_2 + degradosome + 138 H2O + 0.603919 b2195_min_slack + 476.599 b2195_max_slack <-> 138 ADP C10H12N5O10P2 + b2195_mRNA_2_degr + 138 H+ + 138 Phosphate. b2195_mRNA_degr1, no gene assigned.
- b2195_mRNA_2_degr + 553 H2O -> Orn_dim_inact + 125 AMP C10H12N5O7P + 136 CMP C9H12N3O8P + degradosome_inact + 167 GMP C10H12N5O8P + 553 H+ + 126 UMP C9H11N2O9P. b2195_mRNA_degr2, no gene assigned.
- Orn_dim + 485 ATP C10H12N5O13P3 + b2196_mRNA_2 + degradosome + 485 H2O + 0.173568 b2196_min_slack + 417.024 b2196_max_slack <-> 485 ADP C10H12N5O10P2 + b2196_mRNA_2_degr + 485 H+ + 485 Phosphate. b2196_mRNA_degr1, no gene assigned.
- b2196_mRNA_2_degr + 1939 H2O -> Orn_dim_inact + 300 AMP C10H12N5O7P + 485 CMP C9H12N3O8P + degradosome_inact + 624 GMP C10H12N5O8P + 1939 H+ + 531 UMP C9H11N2O9P. b2196_mRNA_degr2, no gene assigned.
- Orn_dim + 119 ATP C10H12N5O13P3 + b2197_mRNA_2 + degradosome + 119 H2O + 0.701852 b2197_min_slack + 350.829 b2197_max_slack <-> 119 ADP C10H12N5O10P2 + b2197_mRNA_2_degr + 119 H+ + 119 Phosphate. b2197_mRNA_degr1, no gene assigned.
- b2197_mRNA_2_degr + 475 H2O -> Orn_dim_inact + 112 AMP C10H12N5O7P + 111 CMP C9H12N3O8P + degradosome_inact + 145 GMP C10H12N5O8P + 475 H+ + 108 UMP C9H11N2O9P. b2197_mRNA_degr2, no gene assigned.
- Orn_dim + 51 ATP C10H12N5O13P3 + b2198_mRNA_2 + degradosome + 51 H2O + 1.59996 b2198_min_slack + 436.882 b2198_max_slack <-> 51 ADP C10H12N5O10P2 + b2198_mRNA_2_degr + 51 H+ + 51 Phosphate. b2198_mRNA_degr1, no gene assigned.
- b2198_mRNA_2_degr + 205 H2O -> Orn_dim_inact + 30 AMP C10H12N5O7P + 50 CMP C9H12N3O8P + degradosome_inact + 69 GMP C10H12N5O8P + 205 H+ + 57 UMP C9H11N2O9P. b2198_mRNA_degr2, no gene assigned.
- Orn_dim + 184 ATP C10H12N5O13P3 + b2199_mRNA_2 + degradosome + 184 H2O + 0.456821 b2199_min_slack + 503.076 b2199_max_slack <-> 184 ADP C10H12N5O10P2 + b2199_mRNA_2_degr + 184 H+ + 184 Phosphate. b2199_mRNA_degr1, no gene assigned.
- b2199_mRNA_2_degr + 737 H2O -> Orn_dim_inact + 132 AMP C10H12N5O7P + 176 CMP C9H12N3O8P + degradosome_inact + 232 GMP C10H12N5O8P + 737 H+ + 198 UMP C9H11N2O9P. b2199_mRNA_degr2, no gene assigned.
- Orn_dim + 164 ATP C10H12N5O13P3 + b2200_mRNA_2 + degradosome + 164 H2O + 0.50842 b2200_min_slack + 595.748 b2200_max_slack <-> 164 ADP C10H12N5O10P2 + b2200_mRNA_2_degr + 164 H+ + 164 Phosphate. b2200_mRNA_degr1, no gene assigned.
- b2200_mRNA_2_degr + 658 H2O -> Orn_dim_inact + 105 AMP C10H12N5O7P + 177 CMP C9H12N3O8P + degradosome_inact + 193 GMP C10H12N5O8P + 658 H+ + 184 UMP C9H11N2O9P. b2200_mRNA_degr2, no gene assigned.
- Orn_dim + 156 ATP C10H12N5O13P3 + b2201_mRNA_2 + degradosome + 156 H2O + 0.540145 b2201_min_slack + 403.785 b2201_max_slack <-> 156 ADP C10H12N5O10P2 + b2201_mRNA_2_degr + 156 H+ + 156 Phosphate. b2201_mRNA_degr1, no gene assigned.
- b2201_mRNA_2_degr + 623 H2O -> Orn_dim_inact + 139 AMP C10H12N5O7P + 165 CMP C9H12N3O8P + degradosome_inact + 184 GMP C10H12N5O8P + 623 H+ + 136 UMP C9H11N2O9P. b2201_mRNA_degr2, no gene assigned.
- Orn_dim + 150 ATP C10H12N5O13P3 + b2202_mRNA_2 + degradosome + 150 H2O + 0.558925 b2202_min_slack + 589.129 b2202_max_slack <-> 150 ADP C10H12N5O10P2 + b2202_mRNA_2_degr + 150 H+ + 150 Phosphate. b2202_mRNA_degr1, no gene assigned.
- b2202_mRNA_2_degr + 602 H2O -> Orn_dim_inact + 157 AMP C10H12N5O7P + 137 CMP C9H12N3O8P + degradosome_inact + 174 GMP C10H12N5O8P + 602 H+ + 135 UMP C9H11N2O9P. b2202_mRNA_degr2, no gene assigned.
- Orn_dim + 111 ATP C10H12N5O13P3 + b2203_mRNA_2 + degradosome + 111 H2O + 0.748538 b2203_min_slack + 344.21 b2203_max_slack <-> 111 ADP C10H12N5O10P2 + b2203_mRNA_2_degr + 111 H+ + 111 Phosphate. b2203_mRNA_degr1, no gene assigned.
- b2203_mRNA_2_degr + 445 H2O -> Orn_dim_inact + 108 AMP C10H12N5O7P + 116 CMP C9H12N3O8P + degradosome_inact + 133 GMP C10H12N5O8P + 445 H+ + 89 UMP C9H11N2O9P. b2203_mRNA_degr2, no gene assigned.
- Orn_dim + 212 ATP C10H12N5O13P3 + b2204_mRNA_2 + degradosome + 212 H2O + 0.390278 b2204_min_slack + 417.024 b2204_max_slack <-> 212 ADP C10H12N5O10P2 + b2204_mRNA_2_degr + 212 H+ + 212 Phosphate. b2204_mRNA_degr1, no gene assigned.
- b2204_mRNA_2_degr + 849 H2O -> Orn_dim_inact + 147 AMP C10H12N5O7P + 213 CMP C9H12N3O8P + degradosome_inact + 265 GMP C10H12N5O8P + 849 H+ + 225 UMP C9H11N2O9P. b2204_mRNA_degr2, no gene assigned.
- Orn_dim + 174 ATP C10H12N5O13P3 + b2205_mRNA_2 + degradosome + 174 H2O + 0.484348 b2205_min_slack + 417.024 b2205_max_slack <-> 174 ADP C10H12N5O10P2 + b2205_mRNA_2_degr + 174 H+ + 174 Phosphate. b2205_mRNA_degr1, no gene assigned.
- b2205_mRNA_2_degr + 695 H2O -> Orn_dim_inact + 139 AMP C10H12N5O7P + 187 CMP C9H12N3O8P + degradosome_inact + 224 GMP C10H12N5O8P + 695 H+ + 146 UMP C9H11N2O9P. b2205_mRNA_degr2, no gene assigned.
- Orn_dim + 620 ATP C10H12N5O13P3 + b2206_mRNA_2 + degradosome + 620 H2O + 0.135688 b2206_min_slack + 443.501 b2206_max_slack <-> 620 ADP C10H12N5O10P2 + b2206_mRNA_2_degr + 620 H+ + 620 Phosphate. b2206_mRNA_degr1, no gene assigned.
- b2206_mRNA_2_degr + 2482 H2O -> Orn_dim_inact + 588 AMP C10H12N5O7P + 669 CMP C9H12N3O8P + degradosome_inact + 726 GMP C10H12N5O8P + 2482 H+ + 500 UMP C9H11N2O9P. b2206_mRNA_degr2, no gene assigned.
- Orn_dim + 63 ATP C10H12N5O13P3 + b2207_mRNA_2 + degradosome + 63 H2O + 1.27393 b2207_min_slack + 516.315 b2207_max_slack <-> 63 ADP C10H12N5O10P2 + b2207_mRNA_2_degr + 63 H+ + 63 Phosphate. b2207_mRNA_degr1, no gene assigned.
- b2207_mRNA_2_degr + 252 H2O -> Orn_dim_inact + 66 AMP C10H12N5O7P + 61 CMP C9H12N3O8P + degradosome_inact + 79 GMP C10H12N5O8P + 252 H+ + 47 UMP C9H11N2O9P. b2207_mRNA_degr2, no gene assigned.
- Orn_dim + 123 ATP C10H12N5O13P3 + b2208_mRNA_2 + degradosome + 123 H2O + 0.680626 b2208_min_slack + 430.263 b2208_max_slack <-> 123 ADP C10H12N5O10P2 + b2208_mRNA_2_degr + 123 H+ + 123 Phosphate. b2208_mRNA_degr1, no gene assigned.
- b2208_mRNA_2_degr + 494 H2O -> Orn_dim_inact + 105 AMP C10H12N5O7P + 145 CMP C9H12N3O8P + degradosome_inact + 128 GMP C10H12N5O8P + GTP C10H12N5O14P3 + 494 H+ + 116 UMP C9H11N2O9P. b2208_mRNA_degr2, no gene assigned.
- Orn_dim + 411 ATP C10H12N5O13P3 + b2210_mRNA_2 + degradosome + 411 H2O + 0.204849 b2210_min_slack + 178.724 b2210_max_slack <-> 411 ADP C10H12N5O10P2 + b2210_mRNA_2_degr + 411 H+ + 411 Phosphate. b2210_mRNA_degr1, no gene assigned.
- b2210_mRNA_2_degr + 1646 H2O -> Orn_dim_inact + 399 AMP C10H12N5O7P + ATP C10H12N5O13P3 + 402 CMP C9H12N3O8P + degradosome_inact + 488 GMP C10H12N5O8P + 1646 H+ + 357 UMP C9H11N2O9P. b2210_mRNA_degr2, no gene assigned.
- GrpE_dim + b2215_m_DnaKJ_complex + H2O -> DnaJ_dim_inact + OmpC_DnaK_GrpE_complex + ADP C10H12N5O10P2 + H+ + Phosphate. b2215_fold_KJE_2, no gene assigned.
- OmpC_DnaK_GrpE_complex + ATP C10H12N5O13P3 -> DnaK_mono.ATP_inact + GrpE_dim_inact + OmpC_mono. b2215_fold_KJE_3, no gene assigned.
- Orn_dim + 276 ATP C10H12N5O13P3 + b2215_mRNA_2 + degradosome + 276 H2O + 0.305512 b2215_min_slack + 642.084 b2215_max_slack <-> 276 ADP C10H12N5O10P2 + b2215_mRNA_2_degr + 276 H+ + 276 Phosphate. b2215_mRNA_degr1, no gene assigned.
- b2215_mRNA_2_degr + 1103 H2O -> Orn_dim_inact + 284 AMP C10H12N5O7P + ATP C10H12N5O13P3 + 288 CMP C9H12N3O8P + degradosome_inact + 271 GMP C10H12N5O8P + 1103 H+ + 260 UMP C9H11N2O9P. b2215_mRNA_degr2, no gene assigned.
- Orn_dim + 165 ATP C10H12N5O13P3 + b2221_mRNA_2 + degradosome + 165 H2O + 0.50842 b2221_min_slack + 344.21 b2221_max_slack <-> 165 ADP C10H12N5O10P2 + b2221_mRNA_2_degr + 165 H+ + 165 Phosphate. b2221_mRNA_degr1, no gene assigned.
- b2221_mRNA_2_degr + 662 H2O -> Orn_dim_inact + 156 AMP C10H12N5O7P + ATP C10H12N5O13P3 + 184 CMP C9H12N3O8P + degradosome_inact + 173 GMP C10H12N5O8P + 662 H+ + 149 UMP C9H11N2O9P. b2221_mRNA_degr2, no gene assigned.
- Orn_dim + 162 ATP C10H12N5O13P3 + b2222_mRNA_2 + degradosome + 162 H2O + 0.517777 b2222_min_slack + 569.27 b2222_max_slack <-> 162 ADP C10H12N5O10P2 + b2222_mRNA_2_degr + 162 H+ + 162 Phosphate. b2222_mRNA_degr1, no gene assigned.
- b2222_mRNA_2_degr + 649 H2O -> Orn_dim_inact + 144 AMP C10H12N5O7P + 157 CMP C9H12N3O8P + degradosome_inact + 192 GMP C10H12N5O8P + 649 H+ + 157 UMP C9H11N2O9P. b2222_mRNA_degr2, no gene assigned.
- Orn_dim + 329 ATP C10H12N5O13P3 + b2223_mRNA_2 + degradosome + 329 H2O + 0.254978 b2223_min_slack + 456.74 b2223_max_slack <-> 329 ADP C10H12N5O10P2 + b2223_mRNA_2_degr + 329 H+ + 329 Phosphate. b2223_mRNA_degr1, no gene assigned.
- b2223_mRNA_2_degr + 1318 H2O -> Orn_dim_inact + 253 AMP C10H12N5O7P + 356 CMP C9H12N3O8P + degradosome_inact + 345 GMP C10H12N5O8P + 1318 H+ + 365 UMP C9H11N2O9P. b2223_mRNA_degr2, no gene assigned.
- Orn_dim + 296 ATP C10H12N5O13P3 + b2224_mRNA_2 + degradosome + 296 H2O + 0.284646 b2224_min_slack + 350.829 b2224_max_slack <-> 296 ADP C10H12N5O10P2 + b2224_mRNA_2_degr + 296 H+ + 296 Phosphate. b2224_mRNA_degr1, no gene assigned.
- b2224_mRNA_2_degr + 1184 H2O -> Orn_dim_inact + 287 AMP C10H12N5O7P + 280 CMP C9H12N3O8P + degradosome_inact + 348 GMP C10H12N5O8P + 1184 H+ + 270 UMP C9H11N2O9P. b2224_mRNA_degr2, no gene assigned.
- Orn_dim + 180 ATP C10H12N5O13P3 + b2232_mRNA_2 + degradosome + 180 H2O + 0.466285 b2232_min_slack + 344.21 b2232_max_slack <-> 180 ADP C10H12N5O10P2 + b2232_mRNA_2_degr + 180 H+ + 180 Phosphate. b2232_mRNA_degr1, no gene assigned.
- b2232_mRNA_2_degr + 722 H2O -> Orn_dim_inact + 175 AMP C10H12N5O7P + ATP C10H12N5O13P3 + 167 CMP C9H12N3O8P + degradosome_inact + 225 GMP C10H12N5O8P + 722 H+ + 155 UMP C9H11N2O9P. b2232_mRNA_degr2, no gene assigned.
- GrpE_dim + b2234_m_DnaKJ_complex + H2O -> DnaJ_dim_inact + NrdA_DnaK_GrpE_complex + ADP C10H12N5O10P2 + H+ + Phosphate. b2234_fold_KJE_2, no gene assigned.
- NrdA_DnaK_GrpE_complex + ATP C10H12N5O13P3 -> DnaK_mono.ATP_inact + GrpE_dim_inact + NrdA_mono. b2234_fold_KJE_3, no gene assigned.
- NrdA_mono + NrdB_mono + TrxA_mono -> NrdA_NrdB_TrxA_cplx. NrdA_NrdB_TrxA_cplx_FORM, no gene assigned.
- Orn_dim + 571 ATP C10H12N5O13P3 + b2234_mRNA_2 + degradosome + 571 H2O + 0.147613 b2234_min_slack + 158.866 b2234_max_slack <-> 571 ADP C10H12N5O10P2 + b2234_mRNA_2_degr + 571 H+ + 571 Phosphate. b2234_mRNA_degr1, no gene assigned.
- b2234_mRNA_2_degr + 2285 H2O -> Orn_dim_inact + 554 AMP C10H12N5O7P + ATP C10H12N5O13P3 + 622 CMP C9H12N3O8P + degradosome_inact + 605 GMP C10H12N5O8P + 2285 H+ + 504 UMP C9H11N2O9P. b2234_mRNA_degr2, no gene assigned.
- Orn_dim + 282 ATP C10H12N5O13P3 + b2235_mRNA_2 + degradosome + 282 H2O + 0.298225 b2235_min_slack + 191.963 b2235_max_slack <-> 282 ADP C10H12N5O10P2 + b2235_mRNA_2_degr + 282 H+ + 282 Phosphate. b2235_mRNA_degr1, no gene assigned.
- b2235_mRNA_2_degr + 1130 H2O -> Orn_dim_inact + 285 AMP C10H12N5O7P + 286 CMP C9H12N3O8P + degradosome_inact + 286 GMP C10H12N5O8P + 1130 H+ + 274 UMP C9H11N2O9P. b2235_mRNA_degr2, no gene assigned.
- Orn_dim + 269 ATP C10H12N5O13P3 + b2239_mRNA_2 + degradosome + 269 H2O + 0.313164 b2239_min_slack + 344.21 b2239_max_slack <-> 269 ADP C10H12N5O10P2 + b2239_mRNA_2_degr + 269 H+ + 269 Phosphate. b2239_mRNA_degr1, no gene assigned.
- b2239_mRNA_2_degr + 1076 H2O -> Orn_dim_inact + 322 AMP C10H12N5O7P + 203 CMP C9H12N3O8P + degradosome_inact + 288 GMP C10H12N5O8P + 1076 H+ + 264 UMP C9H11N2O9P. b2239_mRNA_degr2, no gene assigned.
- Orn_dim + 339 ATP C10H12N5O13P3 + b2240_mRNA_2 + degradosome + 339 H2O + 0.248228 b2240_min_slack + 390.546 b2240_max_slack <-> 339 ADP C10H12N5O10P2 + b2240_mRNA_2_degr + 339 H+ + 339 Phosphate. b2240_mRNA_degr1, no gene assigned.
- b2240_mRNA_2_degr + 1358 H2O -> Orn_dim_inact + 256 AMP C10H12N5O7P + ATP C10H12N5O13P3 + 314 CMP C9H12N3O8P + degradosome_inact + 401 GMP C10H12N5O8P + 1358 H+ + 387 UMP C9H11N2O9P. b2240_mRNA_degr2, no gene assigned.
- Orn_dim + 407 ATP C10H12N5O13P3 + b2241_mRNA_2 + degradosome + 407 H2O + 0.207111 b2241_min_slack + 522.935 b2241_max_slack <-> 407 ADP C10H12N5O10P2 + b2241_mRNA_2_degr + 407 H+ + 407 Phosphate. b2241_mRNA_degr1, no gene assigned.
- b2241_mRNA_2_degr + 1628 H2O -> Orn_dim_inact + 347 AMP C10H12N5O7P + ATP C10H12N5O13P3 + 461 CMP C9H12N3O8P + degradosome_inact + 473 GMP C10H12N5O8P + 1628 H+ + 347 UMP C9H11N2O9P. b2241_mRNA_degr2, no gene assigned.
- GrpE_dim + b2242_m_DnaKJ_complex + H2O -> DnaJ_dim_inact + GlpB_DnaK_GrpE_complex + ADP C10H12N5O10P2 + H+ + Phosphate. b2242_fold_KJE_2, no gene assigned.
- GlpB_DnaK_GrpE_complex + ATP C10H12N5O13P3 -> DnaK_mono.ATP_inact + GlpB_mono + GrpE_dim_inact. b2242_fold_KJE_3, no gene assigned.
- Orn_dim + 312 ATP C10H12N5O13P3 + b2242_mRNA_2 + degradosome + 312 H2O + 0.267717 b2242_min_slack + 516.315 b2242_max_slack <-> 312 ADP C10H12N5O10P2 + b2242_mRNA_2_degr + 312 H+ + 312 Phosphate. b2242_mRNA_degr1, no gene assigned.
- b2242_mRNA_2_degr + 1248 H2O -> Orn_dim_inact + 261 AMP C10H12N5O7P + 346 CMP C9H12N3O8P + degradosome_inact + 353 GMP C10H12N5O8P + 1248 H+ + 289 UMP C9H11N2O9P. b2242_mRNA_degr2, no gene assigned.
- Orn_dim + 296 ATP C10H12N5O13P3 + b2243_mRNA_2 + degradosome + 296 H2O + 0.283214 b2243_min_slack + 503.076 b2243_max_slack <-> 296 ADP C10H12N5O10P2 + b2243_mRNA_2_degr + 296 H+ + 296 Phosphate. b2243_mRNA_degr1, no gene assigned.
- b2243_mRNA_2_degr + 1186 H2O -> Orn_dim_inact + 297 AMP C10H12N5O7P + 329 CMP C9H12N3O8P + degradosome_inact + 313 GMP C10H12N5O8P + 1186 H+ + 248 UMP C9H11N2O9P. b2243_mRNA_degr2, no gene assigned.
- Orn_dim + 106 ATP C10H12N5O13P3 + b2251_mRNA_2 + degradosome + 106 H2O + 0.79061 b2251_min_slack + 397.165 b2251_max_slack <-> 106 ADP C10H12N5O10P2 + b2251_mRNA_2_degr + 106 H+ + 106 Phosphate. b2251_mRNA_degr1, no gene assigned.
- b2251_mRNA_2_degr + 425 H2O -> Orn_dim_inact + 115 AMP C10H12N5O7P + 86 CMP C9H12N3O8P + degradosome_inact + 116 GMP C10H12N5O8P + GTP C10H12N5O14P3 + 425 H+ + 108 UMP C9H11N2O9P. b2251_mRNA_degr2, no gene assigned.
- Orn_dim + 289 ATP C10H12N5O13P3 + b2253_mRNA_2 + degradosome + 289 H2O + 0.291278 b2253_min_slack + 377.307 b2253_max_slack <-> 289 ADP C10H12N5O10P2 + b2253_mRNA_2_degr + 289 H+ + 289 Phosphate. b2253_mRNA_degr1, no gene assigned.
- b2253_mRNA_2_degr + 1157 H2O -> Orn_dim_inact + 287 AMP C10H12N5O7P + ATP C10H12N5O13P3 + 306 CMP C9H12N3O8P + degradosome_inact + 288 GMP C10H12N5O8P + 1157 H+ + 276 UMP C9H11N2O9P. b2253_mRNA_degr2, no gene assigned.
- Orn_dim + 242 ATP C10H12N5O13P3 + b2254_mRNA_2 + degradosome + 242 H2O + 0.348032 b2254_min_slack + 344.21 b2254_max_slack <-> 242 ADP C10H12N5O10P2 + b2254_mRNA_2_degr + 242 H+ + 242 Phosphate. b2254_mRNA_degr1, no gene assigned.
- b2254_mRNA_2_degr + 968 H2O -> Orn_dim_inact + 230 AMP C10H12N5O7P + 239 CMP C9H12N3O8P + degradosome_inact + 244 GMP C10H12N5O8P + 968 H+ + 256 UMP C9H11N2O9P. b2254_mRNA_degr2, no gene assigned.
- Orn_dim + 495 ATP C10H12N5O13P3 + b2255_mRNA_2 + degradosome + 495 H2O + 0.170157 b2255_min_slack + 258.158 b2255_max_slack <-> 495 ADP C10H12N5O10P2 + b2255_mRNA_2_degr + 495 H+ + 495 Phosphate. b2255_mRNA_degr1, no gene assigned.
- b2255_mRNA_2_degr + 1981 H2O -> Orn_dim_inact + 475 AMP C10H12N5O7P + 500 CMP C9H12N3O8P + degradosome_inact + 514 GMP C10H12N5O8P + 1981 H+ + 493 UMP C9H11N2O9P. b2255_mRNA_degr2, no gene assigned.
- Orn_dim + 221 ATP C10H12N5O13P3 + b2256_mRNA_2 + degradosome + 221 H2O + 0.378465 b2256_min_slack + 469.979 b2256_max_slack <-> 221 ADP C10H12N5O10P2 + b2256_mRNA_2_degr + 221 H+ + 221 Phosphate. b2256_mRNA_degr1, no gene assigned.
- b2256_mRNA_2_degr + 886 H2O -> Orn_dim_inact + 207 AMP C10H12N5O7P + 218 CMP C9H12N3O8P + degradosome_inact + 252 GMP C10H12N5O8P + 886 H+ + 210 UMP C9H11N2O9P. b2256_mRNA_degr2, no gene assigned.
- Orn_dim + 413 ATP C10H12N5O13P3 + b2257_mRNA_2 + degradosome + 413 H2O + 0.204106 b2257_min_slack + 344.21 b2257_max_slack <-> 413 ADP C10H12N5O10P2 + b2257_mRNA_2_degr + 413 H+ + 413 Phosphate. b2257_mRNA_degr1, no gene assigned.
- b2257_mRNA_2_degr + 1651 H2O -> Orn_dim_inact + 347 AMP C10H12N5O7P + 405 CMP C9H12N3O8P + degradosome_inact + 438 GMP C10H12N5O8P + 1651 H+ + 462 UMP C9H11N2O9P. b2257_mRNA_degr2, no gene assigned.
- Orn_dim + 96 ATP C10H12N5O13P3 + b2258_mRNA_2 + degradosome + 96 H2O + 0.870079 b2258_min_slack + 377.307 b2258_max_slack <-> 96 ADP C10H12N5O10P2 + b2258_mRNA_2_degr + 96 H+ + 96 Phosphate. b2258_mRNA_degr1, no gene assigned.
- b2258_mRNA_2_degr + 385 H2O -> Orn_dim_inact + 74 AMP C10H12N5O7P + 83 CMP C9H12N3O8P + degradosome_inact + 105 GMP C10H12N5O8P + 385 H+ + 124 UMP C9H11N2O9P. b2258_mRNA_degr2, no gene assigned.
- Orn_dim + 338 ATP C10H12N5O13P3 + b2260_mRNA_2 + degradosome + 338 H2O + 0.248777 b2260_min_slack + 397.165 b2260_max_slack <-> 338 ADP C10H12N5O10P2 + b2260_mRNA_2_degr + 338 H+ + 338 Phosphate. b2260_mRNA_degr1, no gene assigned.
- b2260_mRNA_2_degr + 1351 H2O -> Orn_dim_inact + 266 AMP C10H12N5O7P + 329 CMP C9H12N3O8P + degradosome_inact + 430 GMP C10H12N5O8P + 1351 H+ + 327 UMP C9H11N2O9P. b2260_mRNA_degr2, no gene assigned.
- Orn_dim + 240 ATP C10H12N5O13P3 + b2261_mRNA_2 + degradosome + 240 H2O + 0.350198 b2261_min_slack + 463.36 b2261_max_slack <-> 240 ADP C10H12N5O10P2 + b2261_mRNA_2_degr + 240 H+ + 240 Phosphate. b2261_mRNA_degr1, no gene assigned.
- b2261_mRNA_2_degr + 961 H2O -> Orn_dim_inact + 199 AMP C10H12N5O7P + 246 CMP C9H12N3O8P + degradosome_inact + 322 GMP C10H12N5O8P + 961 H+ + 195 UMP C9H11N2O9P. b2261_mRNA_degr2, no gene assigned.
- Orn_dim + 214 ATP C10H12N5O13P3 + b2262_mRNA_2 + degradosome + 214 H2O + 0.393004 b2262_min_slack + 807.57 b2262_max_slack <-> 214 ADP C10H12N5O10P2 + b2262_mRNA_2_degr + 214 H+ + 214 Phosphate. b2262_mRNA_degr1, no gene assigned.
- b2262_mRNA_2_degr + 857 H2O -> Orn_dim_inact + 203 AMP C10H12N5O7P + 226 CMP C9H12N3O8P + degradosome_inact + 251 GMP C10H12N5O8P + 857 H+ + 178 UMP C9H11N2O9P. b2262_mRNA_degr2, no gene assigned.
- Orn_dim + 188 ATP C10H12N5O13P3 + b2263_mRNA_2 + degradosome + 188 H2O + 0.444198 b2263_min_slack + 311.113 b2263_max_slack <-> 188 ADP C10H12N5O10P2 + b2263_mRNA_2_degr + 188 H+ + 188 Phosphate. b2263_mRNA_degr1, no gene assigned.
- b2263_mRNA_2_degr + 754 H2O -> Orn_dim_inact + 144 AMP C10H12N5O7P + 196 CMP C9H12N3O8P + degradosome_inact + 229 GMP C10H12N5O8P + 754 H+ + 186 UMP C9H11N2O9P. b2263_mRNA_degr2, no gene assigned.
- Orn_dim + 417 ATP C10H12N5O13P3 + b2264_mRNA_2 + degradosome + 417 H2O + 0.201908 b2264_min_slack + 344.21 b2264_max_slack <-> 417 ADP C10H12N5O10P2 + b2264_mRNA_2_degr + 417 H+ + 417 Phosphate. b2264_mRNA_degr1, no gene assigned.
- b2264_mRNA_2_degr + 1670 H2O -> Orn_dim_inact + 354 AMP C10H12N5O7P + 461 CMP C9H12N3O8P + degradosome_inact + 510 GMP C10H12N5O8P + 1670 H+ + 346 UMP C9H11N2O9P. b2264_mRNA_degr2, no gene assigned.
- Orn_dim + 324 ATP C10H12N5O13P3 + b2265_mRNA_2 + degradosome + 324 H2O + 0.260286 b2265_min_slack + 390.546 b2265_max_slack <-> 324 ADP C10H12N5O10P2 + b2265_mRNA_2_degr + 324 H+ + 324 Phosphate. b2265_mRNA_degr1, no gene assigned.
- b2265_mRNA_2_degr + 1295 H2O -> Orn_dim_inact + 311 AMP C10H12N5O7P + 341 CMP C9H12N3O8P + degradosome_inact + 350 GMP C10H12N5O8P + GTP C10H12N5O14P3 + 1295 H+ + 293 UMP C9H11N2O9P. b2265_mRNA_degr2, no gene assigned.
- Orn_dim + 229 ATP C10H12N5O13P3 + b2268_mRNA_2 + degradosome + 229 H2O + 0.367346 b2268_min_slack + 417.024 b2268_max_slack <-> 229 ADP C10H12N5O10P2 + b2268_mRNA_2_degr + 229 H+ + 229 Phosphate. b2268_mRNA_degr1, no gene assigned.
- b2268_mRNA_2_degr + 917 H2O -> Orn_dim_inact + 226 AMP C10H12N5O7P + ATP C10H12N5O13P3 + 233 CMP C9H12N3O8P + degradosome_inact + 233 GMP C10H12N5O8P + 917 H+ + 225 UMP C9H11N2O9P. b2268_mRNA_degr2, no gene assigned.
- Orn_dim + 319 ATP C10H12N5O13P3 + b2276_mRNA_2 + degradosome + 319 H2O + 0.263949 b2276_min_slack + 1098.82 b2276_max_slack <-> 319 ADP C10H12N5O10P2 + b2276_mRNA_2_degr + 319 H+ + 319 Phosphate. b2276_mRNA_degr1, no gene assigned.
- b2276_mRNA_2_degr + 1277 H2O -> Orn_dim_inact + 195 AMP C10H12N5O7P + 353 CMP C9H12N3O8P + degradosome_inact + 381 GMP C10H12N5O8P + 1277 H+ + 349 UMP C9H11N2O9P. b2276_mRNA_degr2, no gene assigned.